One subsystem of EMBL GEMs Mageeibacillus indolicus UPII9 5, a genome-scale metabolic model of Mageeibacillus indolicus UPII9 5: 4 reactions and 1 gene.
The model file names no subsystems; reactions are grouped by the subsystem or pathway that their identifiers have in BiGG, VMH, KEGG or MetaCyc, so a group may be only a fragment of its pathway.

1. Alpha-glucuronidase, de-branching xylan
   H2O + Xylan (4 backbone units, 1 glcur side chain) ⇌ D-Glucuronate + Xylotetraose  (cytosol)

2. Exo-xylosidase
   3 H2O + Xylotetraose ⇌ 4 D-Xylose  (cytosol)
   Genes: WP_012993967.1

3. Exo-xylosidase
   2 H2O + Xylotriose ⇌ 3 D-Xylose  (cytosol)
   Genes: WP_012993967.1

4. Exo-xylosidase
   H2O + Xylobiose ⇌ 2 D-Xylose  (cytosol)
   Genes: WP_012993967.1

Subsystem: Xylan Metabolism